One subsystem of Gut microbiome atlas model msp_0481, a genome-scale metabolic model of Ruminococcus sp. CAG:579 (metagenomic species pangenome msp_0481): 14 reactions.
The model file names no subsystems; reactions are grouped by the subsystem or pathway that their identifiers have in BiGG, VMH, KEGG or MetaCyc, so a group may be only a fragment of its pathway.

- ATP + NAD → NADP + ADP in the cytosol. ATP:NAD+ 2'-phosphotransferase (EC 2.7.1.23), no gene assigned.
- ATP + Nicotinamide ribonucleotide ⇌ NAD + PPi in the cytosol. ATP:nicotinamide-nucleotide adenylyltransferase (EC 2.7.7.1, 2.7.7.18), no gene assigned.
- O2 + L-Aspartate → H2O2 + H+ + Iminoaspartate in the cytosol. L-aspartate oxidase (EC 1.4.3.16), no gene assigned.
- Glycerone-phosphate + Iminoaspartate → 2 H2O + Phosphate + H+ + Quinolinate in the cytosol. quinolinate synthase (EC 2.5.1.72), no gene assigned.
- CO2 + PPi + Nicotinate ribonucleotide ⇌ 2 H+ + PRPP + Quinolinate in the cytosol. Nicotinate-nucleotide:pyrophosphate phosphoribosyltransferase (EC 2.4.2.19), no gene assigned.
- PPi + Nicotinate ribonucleotide ⇌ H+ + PRPP + Niacin in the cytosol. Nicotinate D-ribonucleotide:pyrophosphate phosphoribosyltransferase (EC 2.4.2.11), no gene assigned.
- Phosphate + Nicotinate D-ribonucleoside ⇌ Niacin + Ribose 1-phosphate in the cytosol. Nicotinate D-ribonucleoside:orthophosphate ribosyltransferase (EC 2.4.2.1), no gene assigned.
- Phosphate + N-Ribosylnicotinamide ⇌ Nicotinamide + Ribose 1-phosphate in the cytosol. N-Ribosylnicotinamide:orthophosphate ribosyltransferase (EC 2.4.2.1), no gene assigned.
- H2O + Nicotinamide → NH3 + Niacin in the cytosol. Nicotinamide amidohydrolase (EC 3.5.1.19), no gene assigned.
- H2O + N-Ribosylnicotinamide → H+ + D-Ribose + Nicotinamide in the cytosol. N-Ribosylnicotinamide ribohydrolase (EC 3.2.2.1), no gene assigned.
- H2O + Nicotinamide ribonucleotide → NH3 + Nicotinate ribonucleotide in the cytosol. Nicotinamide-D-ribonucleotide amidohydrolase (EC 3.5.1.42), no gene assigned.
- ATP + Nicotinate ribonucleotide ⇌ PPi + Deamido-NAD in the cytosol. ATP:nicotinamide-nucleotide adenylyltransferase (EC 2.7.7.1, 2.7.7.18), no gene assigned.
- H2O + ATP + L-Glutamine + Deamido-NAD → NAD + PPi + AMP + L-Glutamate in the cytosol. Deamido-NAD+:L-glutamine amido-ligase (AMP-forming) (EC 6.3.5.1), no gene assigned.
- 2,3-Dimethylmalate ⇌ H2O + Dimethylmaleic acid in the cytosol. 2,3-Dimethylmalate hydro-lyase (EC 4.2.1.85), no gene assigned.

Subsystem: Nicotinate and nicotinamide metabolism